Pathway: Biosynthesis of secondary metabolites - Falco peregrinus (peregrine falcon) (part 1 of 2)
KEGG pathway fpg01110
Organism: Falco peregrinus (peregrine falcon) (Eukaryotes > Animals > Birds > Falconiformes)
The steps and any description are KEGG's general ones. This genome's genes are matched to them by orthology.
Class: Pathway map

[C5 isoprenoid biosynthesis, mevalonate pathway (module M00095, complete in this genome)]
Step 1: Acetyl-CoA <=> Acetoacetyl-CoA. 2 Acetyl-CoA <=> CoA + Acetoacetyl-CoA (R00238, EC 2.3.1.16, 2.3.1.9). Catalysed by acetyl-CoA C-acetyltransferase: ACAT2 (101921712), ACAT1 (101924867); acetyl-CoA acyltransferase 2: ACAA2 (101917832); acetyl-CoA acyltransferase: HADHB (101914495); acetyl-CoA acyltransferase 1: ACAA1 (101923424).
Step 2: Acetoacetyl-CoA + Acetyl-CoA <=> (S)-3-Hydroxy-3-methylglutaryl-CoA. (S)-3-Hydroxy-3-methylglutaryl-CoA + CoA <=> Acetyl-CoA + H2O + Acetoacetyl-CoA (R01978, EC 2.3.3.10). Catalysed by hydroxymethylglutaryl-CoA synthase: HMGCS1 (101922561), HMGCS2 (101922967).
Step 3: (S)-3-Hydroxy-3-methylglutaryl-CoA <=> (R)-Mevalonate. (R)-Mevalonate + CoA + 2 NADP+ <=> (S)-3-Hydroxy-3-methylglutaryl-CoA + 2 NADPH + 2 H+ (R02082, EC 1.1.1.34). Catalysed by hydroxymethylglutaryl-CoA reductase (NADPH): HMGCR (101915600).
Step 4: (R)-Mevalonate <=> (R)-5-Phosphomevalonate. ATP + (R)-Mevalonate <=> ADP + (R)-5-Phosphomevalonate (R02245, EC 2.7.1.36). Catalysed by mevalonate kinase: MVK (101924950).
Step 5: (R)-5-Phosphomevalonate <=> (R)-5-Diphosphomevalonate. ATP + (R)-5-Phosphomevalonate <=> ADP + (R)-5-Diphosphomevalonate (R03245, EC 2.7.4.2). Catalysed by phosphomevalonate kinase: PMVK (101920330).
Step 6: (R)-5-Diphosphomevalonate <=> Isopentenyl diphosphate. ATP + (R)-5-Diphosphomevalonate <=> ADP + Orthophosphate + Isopentenyl diphosphate + CO2 (R01121, EC 4.1.1.33). Catalysed by diphosphomevalonate decarboxylase: MVD (101924675).
Step 7: Isopentenyl diphosphate <=> Dimethylallyl diphosphate (R01123, EC 5.3.3.2). Catalysed by isopentenyl-diphosphate Delta-isomerase: IDI1 (101910858).

[C10-C20 isoprenoid biosynthesis, non-plant eukaryotes (module M00367, complete in this genome)]
Step 1: Dimethylallyl diphosphate + Isopentenyl diphosphate <=> Geranyl diphosphate. Dimethylallyl diphosphate + Isopentenyl diphosphate <=> Diphosphate + Geranyl diphosphate (R01658, EC 2.5.1.1). Catalysed by farnesyl diphosphate synthase: FDPS (101918908); geranylgeranyl diphosphate synthase, type III: GGPS1 (101911343).
Step 2: Geranyl diphosphate + Isopentenyl diphosphate <=> trans,trans-Farnesyl diphosphate. Geranyl diphosphate + Isopentenyl diphosphate <=> Diphosphate + trans,trans-Farnesyl diphosphate (R02003, EC 2.5.1.10). Catalysed by farnesyl diphosphate synthase: FDPS; geranylgeranyl diphosphate synthase, type III: GGPS1.
Step 3: trans,trans-Farnesyl diphosphate + Isopentenyl diphosphate <=> Geranylgeranyl diphosphate. trans,trans-Farnesyl diphosphate + Isopentenyl diphosphate <=> Diphosphate + Geranylgeranyl diphosphate (R02061, EC 2.5.1.29). Catalysed by geranylgeranyl diphosphate synthase, type III: GGPS1.

[Ergocalciferol biosynthesis, FPP => ergosterol/ergocalciferol (module M00102, partly present)]
Step 1: trans,trans-Farnesyl diphosphate <=> Presqualene diphosphate. 2 trans,trans-Farnesyl diphosphate <=> Diphosphate + Presqualene diphosphate (R00702, EC 2.5.1.21). Catalysed by farnesyl-diphosphate farnesyltransferase: FDFT1 (101924340).
Step 2: Presqualene diphosphate <=> Squalene. Presqualene diphosphate + NADPH + H+ <=> Diphosphate + Squalene + NADP+ (R02872, EC 2.5.1.21). Catalysed by farnesyl-diphosphate farnesyltransferase: FDFT1.
Step 3: Squalene <=> (S)-2,3-Epoxysqualene. Squalene + Oxygen + [Reduced NADPH---hemoprotein reductase] <=> (S)-2,3-Epoxysqualene + [Oxidized NADPH---hemoprotein reductase] + H2O (R02874, EC 1.14.14.17). Catalysed by squalene monooxygenase: SQLE (101920264).
Step 4: (S)-2,3-Epoxysqualene <=> Lanosterol (R03199, EC 5.4.99.7). Catalysed by lanosterol synthase: LSS (101912237).
Step 5: Lanosterol <=> 4,4-Dimethyl-5alpha-cholesta-8,14,24-trien-3beta-ol. Lanosterol + 3 [Reduced NADPH---hemoprotein reductase] + 3 Oxygen <=> 4,4-Dimethyl-5alpha-cholesta-8,14,24-trien-3beta-ol + Formate + 3 [Oxidized NADPH---hemoprotein reductase] + 4 H2O (R05640, EC 1.14.14.154). Catalysed by sterol 14alpha-demethylase: 101920327.
Step 6: 4,4-Dimethyl-5alpha-cholesta-8,14,24-trien-3beta-ol <=> 14-Demethyllanosterol. 14-Demethyllanosterol + NADP+ <=> 4,4-Dimethyl-5alpha-cholesta-8,14,24-trien-3beta-ol + NADPH + H+ (R05639, EC 1.3.1.70). Catalysed by Delta14-sterol reductase (lamin-B receptor): LBR (101915288).
Step 7: 14-Demethyllanosterol <=> 4alpha-Methylzymosterol-4-carboxylate. 14-Demethyllanosterol + 6 Ferrocytochrome b5 + 3 Oxygen + 6 H+ <=> 4alpha-Methylzymosterol-4-carboxylate + 6 Ferricytochrome b5 + 4 H2O (R07509, EC 1.14.18.9). Catalysed by methylsterol monooxygenase: MSMO1 (101914205).
Step 8: 4alpha-Methylzymosterol-4-carboxylate <=> 3-Keto-4-methylzymosterol. 4alpha-Methylzymosterol-4-carboxylate + NADP+ <=> 3-Keto-4-methylzymosterol + NADPH + H+ + CO2 (R07494, EC 1.1.1.170). Catalysed by sterol-4alpha-carboxylate 3-dehydrogenase (decarboxylating): NSDHL (101921503).
Step 9: 3-Keto-4-methylzymosterol <=> 4alpha-Methylzymosterol. 3-Keto-4-methylzymosterol + NADPH + H+ <=> 4alpha-Methylzymosterol + NADP+ (R07495, EC 1.1.1.270). Catalysed by 17beta-estradiol 17-dehydrogenase / 3beta-hydroxysteroid 3-dehydrogenase: HSD17B7 (101919410).
Step 10: 4alpha-Methylzymosterol <=> 4alpha-Carboxy-5alpha-cholesta-8,24-dien-3beta-ol. 4alpha-Methylzymosterol + 6 Ferrocytochrome b5 + 3 Oxygen + 6 H+ <=> 4alpha-Carboxy-5alpha-cholesta-8,24-dien-3beta-ol + 6 Ferricytochrome b5 + 4 H2O (R12403, EC 1.14.18.9). Catalysed by methylsterol monooxygenase: MSMO1.
Step 11: 4alpha-Carboxy-5alpha-cholesta-8,24-dien-3beta-ol <=> Zymosterone. 4alpha-Carboxy-5alpha-cholesta-8,24-dien-3beta-ol + NADP+ <=> Zymosterone + NADPH + H+ + CO2 (R12404, EC 1.1.1.170). Catalysed by sterol-4alpha-carboxylate 3-dehydrogenase (decarboxylating): NSDHL.
Step 12: Zymosterone <=> Zymosterol. Zymosterone + NADPH + H+ <=> Zymosterol + NADP+ (R12405, EC 1.1.1.270). Catalysed by 17beta-estradiol 17-dehydrogenase / 3beta-hydroxysteroid 3-dehydrogenase: HSD17B7.
Step 13: Zymosterol <=> Fecosterol. Reaction R04427. No gene is listed for this step.
Step 14: Fecosterol => Episterol. Reaction R07497. No gene is listed for this step.
Step 15: Episterol <=> 5-Dehydroepisterol. Episterol + 2 Ferrocytochrome b5 + Oxygen + 2 H+ <=> 5-Dehydroepisterol + 2 Ferricytochrome b5 + 2 H2O (R07491, EC 1.14.19.20). Catalysed by Delta7-sterol 5-desaturase: SC5D (101920444).
Step 16: 5-Dehydroepisterol <=> Ergosta-5,7,22,24(28)-tetraen-3beta-ol. Reaction R07506. No gene is listed for this step.
Step 17: Ergosta-5,7,22,24(28)-tetraen-3beta-ol <=> Ergosterol. Reaction R05641. No gene is listed for this step.
Step 18: Ergosterol => Vitamin D2. Ergosterol + hn <=> Vitamin D2 (R03677). Non-enzymatic.

[Heme biosynthesis, plants and bacteria, glutamate => heme (module M00121, partly present)]
Step 1: L-Glutamate <=> L-Glutamyl-tRNA(Glu). tRNA(Glu) + L-Glutamate + ATP <=> L-Glutamyl-tRNA(Glu) + Diphosphate + AMP (R05578, EC 6.1.1.17). Catalysed by glutamyl-tRNA synthetase: EARS2 (101912717); bifunctional glutamyl/prolyl-tRNA synthetase: EPRS1 (101922040).
Step 2: L-Glutamyl-tRNA(Glu) <=> (S)-4-Amino-5-oxopentanoate. Reaction R04109. No gene is listed for this step.
Step 3: (S)-4-Amino-5-oxopentanoate <=> 5-Aminolevulinate. Reaction R02272. No gene is listed for this step.
Step 4: 5-Aminolevulinate <=> Porphobilinogen. 2 5-Aminolevulinate <=> Porphobilinogen + 2 H2O (R00036, EC 4.2.1.24). Catalysed by porphobilinogen synthase: ALAD (101919461).
Step 5: Porphobilinogen <=> Hydroxymethylbilane. 4 Porphobilinogen + H2O <=> Hydroxymethylbilane + 4 Ammonia (R00084, EC 2.5.1.61). Catalysed by hydroxymethylbilane synthase: HMBS (101921229).
Step 6: Hydroxymethylbilane <=> Uroporphyrinogen III. Hydroxymethylbilane <=> Uroporphyrinogen III + H2O (R03165, EC 4.2.1.75). Catalysed by uroporphyrinogen-III synthase: UROS (101917089).
Step 7: Uroporphyrinogen III <=> Coproporphyrinogen III. Uroporphyrinogen III <=> Coproporphyrinogen III + 4 CO2 (R03197, EC 4.1.1.37). Catalysed by uroporphyrinogen decarboxylase: UROD (101913945).
Step 8: Coproporphyrinogen III <=> Protoporphyrinogen IX. Coproporphyrinogen III + Oxygen <=> Protoporphyrinogen IX + 2 CO2 + 2 H2O (R03220, EC 1.3.3.3). Catalysed by coproporphyrinogen III oxidase: CPOX (101915787).
Step 9: Protoporphyrinogen IX => Protoporphyrin. Reaction R03222 or R09489 or R12605. No gene is listed for this step.
Step 10: Protoporphyrin <=> Heme. Protoporphyrin + Fe2+ <=> Heme + 2 H+ (R00310, EC 4.98.1.1). Catalysed by protoporphyrin/coproporphyrin ferrochelatase: FECH (101919617).

[Photorespiration (module M00532, partly present)]
Step 1: D-Ribulose 1,5-bisphosphate <=> 2-Phosphoglycolate + 3-Phospho-D-glycerate. Reaction R03140. No gene is listed for this step.
Step 2: 2-Phosphoglycolate <=> Glycolate. Reaction R01334. No gene is listed for this step.
Step 3: Glycolate + Oxygen <=> Glyoxylate + Hydrogen peroxide (R00475, EC 1.1.3.15). Catalysed by (S)-2-hydroxy-acid oxidase: HAO1 (101916538), HAO2 (101921736).
Step 4: Hydrogen peroxide <=> Oxygen. 2 Hydrogen peroxide <=> Oxygen + 2 H2O (R00009, EC 1.11.1.6). Catalysed by catalase: CAT (101925026).
Step 5: From the product of step 3: Glyoxylate + L-Glutamate <=> 2-Oxoglutarate + Glycine. Glycine + 2-Oxoglutarate <=> Glyoxylate + L-Glutamate (R00372, EC 2.6.1.44). Catalysed by alanine-glyoxylate transaminase / (R)-3-amino-2-methylpropionate-pyruvate transaminase: AGXT2 (101911080); alanine-glyoxylate transaminase / serine-glyoxylate transaminase / serine-pyruvate transaminase: AGXT (101924050).
- Alternative to step 5: Glyoxylate => Glycine. L-Alanine + Glyoxylate <=> Pyruvate + Glycine (R00369, EC 2.6.1.44). Catalysed by alanine-glyoxylate transaminase / (R)-3-amino-2-methylpropionate-pyruvate transaminase: AGXT2; alanine-glyoxylate transaminase / serine-glyoxylate transaminase / serine-pyruvate transaminase: AGXT.
Step 6: Glycine <=> L-Serine. 5,10-Methylenetetrahydrofolate + Glycine + H2O <=> Tetrahydrofolate + L-Serine (R00945, EC 2.1.2.1). Catalysed by glycine hydroxymethyltransferase: SHMT1 (101916734), SHMT2 (101916985).
Step 7: L-Serine + Glyoxylate <=> Hydroxypyruvate + Glycine (R00588, EC 2.6.1.45). Catalysed by alanine-glyoxylate transaminase / serine-glyoxylate transaminase / serine-pyruvate transaminase: AGXT.
Step 8: Hydroxypyruvate <=> D-Glycerate. Reaction R01388 or R01392. No gene is listed for this step.
Step 9: D-Glycerate <=> 3-Phospho-D-glycerate. Reaction R01514. No gene is listed for this step.
Step 10: From the product of step 7: Glycine <=> Ammonia. Glycine + Tetrahydrofolate + NAD+ <=> 5,10-Methylenetetrahydrofolate + Ammonia + CO2 + NADH + H+ (R01221, EC 1.4.1.27). Catalysed by glycine cleavage system P protein (glycine dehydrogenase): GLDC (101917872); dihydrolipoyl dehydrogenase: DLD (101913453); glycine cleavage system T protein (aminomethyltransferase): AMT (101919118); glycine cleavage system H protein: GCSH (101916073).

[Ornithine-ammonia cycle (module M00978, partly present)]
Step 1: Ammonia <=> L-Glutamine. ATP + L-Glutamate + Ammonia <=> ADP + Orthophosphate + L-Glutamine (R00253, EC 6.3.1.2). Catalysed by glutamine synthetase: 101915892, GLUL (101918720).
Step 2: L-Glutamine <=> Carbamoyl phosphate. 2 ATP + L-Glutamine + HCO3- + H2O <=> 2 ADP + Orthophosphate + L-Glutamate + Carbamoyl phosphate (R00575, EC 6.3.5.5). Catalysed by carbamoyl-phosphate synthase / aspartate carbamoyltransferase / dihydroorotase: CAD (101915663).
Step 3: Carbamoyl phosphate <=> L-Citrulline. Carbamoyl phosphate + L-Ornithine <=> Orthophosphate + L-Citrulline (R01398, EC 2.1.3.3). Catalysed by ornithine carbamoyltransferase: OTC (101920642).
Step 4: L-Citrulline <=> N-(L-Arginino)succinate. ATP + L-Citrulline + L-Aspartate <=> AMP + Diphosphate + N-(L-Arginino)succinate (R01954, EC 6.3.4.5). Catalysed by argininosuccinate synthase: ASS1 (101918602).
Step 5: N-(L-Arginino)succinate <=> L-Arginine. N-(L-Arginino)succinate <=> Fumarate + L-Arginine (R01086, EC 4.3.2.1). Catalysed by argininosuccinate lyase: 101920615, 101920788.
Step 6: L-Arginine <=> CO2 + Ammonia. Reaction R13308. No gene is listed for this step.

[Glyoxylate cycle (module M00012, partly present)]
Step 1: Acetyl-CoA + Oxaloacetate <=> Citrate. Citrate + CoA <=> Acetyl-CoA + H2O + Oxaloacetate (R00351, EC 2.3.3.1). Catalysed by citrate synthase: CS (101913088).
Step 2: Citrate <=> cis-Aconitate. Citrate <=> cis-Aconitate + H2O (R01325, EC 4.2.1.3). Catalysed by aconitate hydratase: ACO1 (101916579), ACO2 (101923757).
Step 3: cis-Aconitate <=> Isocitrate. Isocitrate <=> cis-Aconitate + H2O (R01900, EC 4.2.1.3). Catalysed by aconitate hydratase: ACO1, ACO2.
Step 4: Isocitrate <=> Glyoxylate. Reaction R00479. No gene is listed for this step.
Step 5: Acetyl-CoA + Glyoxylate => (S)-Malate. Reaction R00472 or R00473 then R10612. No gene is listed for this step.
Step 6: (S)-Malate <=> Oxaloacetate. (S)-Malate + NAD+ <=> Oxaloacetate + NADH + H+ (R00342, EC 1.1.1.37). Catalysed by malate dehydrogenase: MDH1 (101913475); malate dehydrogenase: MDH2 (101923367).

[Further reactions]
- Obtusifoliol <=> 4alpha-Methyl-5alpha-ergosta-8,14,24(28)-trien-3beta-ol. Obtusifoliol + 3 [Reduced NADPH---hemoprotein reductase] + 3 Oxygen <=> 4alpha-Methyl-5alpha-ergosta-8,14,24(28)-trien-3beta-ol + Formate + 3 [Oxidized NADPH---hemoprotein reductase] + 4 H2O (R05731, EC 1.14.14.154). Catalysed by sterol 14alpha-demethylase: 101920327.
- Delta7-Avenasterol <=> 5-Dehydroavenasterol. Delta7-Avenasterol + 2 Ferrocytochrome b5 + Oxygen + 2 H+ <=> 5-Dehydroavenasterol + 2 Ferricytochrome b5 + 2 H2O (R07486, EC 1.14.19.20). Catalysed by Delta7-sterol 5-desaturase: SC5D.
- 5-Dehydroavenasterol <=> Isofucosterol (R07487, EC 1.3.1.21). Catalysed by 7-dehydrocholesterol reductase: DHCR7 (101914766).
- Isofucosterol <=> beta-Sitosterol. Isofucosterol + NADPH + H+ <=> beta-Sitosterol + NADP+ (R07488, EC 1.3.1.-). Catalysed by Delta24-sterol reductase: DHCR24 (101919816).
- 5-Dehydroepisterol <=> 24-Methylenecholesterol (R07492, EC 1.3.1.21). Catalysed by 7-dehydrocholesterol reductase: DHCR7.
- 24-Methylenecholesterol <=> Campesterol. 24-Methylenecholesterol + NADPH + H+ <=> Campesterol + NADP+ (R07493, EC 1.3.1.-). Catalysed by Delta24-sterol reductase: DHCR24.
- OPC8-CoA <=> trans-2-Enoyl-OPC8-CoA. OPC8-CoA + FAD <=> trans-2-Enoyl-OPC8-CoA + FADH2 (R07888, EC 1.3.3.6). Catalysed by acyl-CoA oxidase: ACOX3 (101911195), ACOX1 (101922049).
- 3-Oxo-OPC8-CoA <=> OPC6-CoA. OPC6-CoA + Acetyl-CoA <=> CoA + 3-Oxo-OPC8-CoA (R07891, EC 2.3.1.16). Catalysed by acetyl-CoA acyltransferase 1: ACAA1.
- OPC6-CoA <=> trans-2-Enoyl-OPC6-CoA. OPC6-CoA + FAD <=> trans-2-Enoyl-OPC6-CoA + FADH2 (R07892, EC 1.3.3.6). Catalysed by acyl-CoA oxidase: ACOX3, ACOX1.
- 3-Oxo-OPC6-CoA <=> OPC4-CoA. OPC4-CoA + Acetyl-CoA <=> CoA + 3-Oxo-OPC6-CoA (R07895, EC 2.3.1.16). Catalysed by acetyl-CoA acyltransferase 1: ACAA1.
- OPC4-CoA <=> trans-2-Enoyl-OPC4-CoA. OPC4-CoA + FAD <=> trans-2-Enoyl-OPC4-CoA + FADH2 (R07896, EC 1.3.3.6). Catalysed by acyl-CoA oxidase: ACOX3, ACOX1.
- 3-Oxo-OPC4-CoA <=> (+)-7-Isojasmonic acid CoA. (+)-7-Isojasmonic acid CoA + Acetyl-CoA <=> CoA + 3-Oxo-OPC4-CoA (R07899, EC 2.3.1.16). Catalysed by acetyl-CoA acyltransferase 1: ACAA1.
- 3-Methyl-2-oxobutanoic acid <=> L-Valine. L-Valine + 2-Oxoglutarate <=> 3-Methyl-2-oxobutanoic acid + L-Glutamate (R01214, EC 2.6.1.42). Catalysed by branched-chain amino acid aminotransferase: BCAT1 (101923132).
- (S)-3-Methyl-2-oxopentanoic acid <=> L-Isoleucine. L-Isoleucine + 2-Oxoglutarate <=> (S)-3-Methyl-2-oxopentanoic acid + L-Glutamate (R02199, EC 2.6.1.42). Catalysed by branched-chain amino acid aminotransferase: BCAT1.
- alpha-D-Sedoheptulopyranose 7-phosphate <=> 2-epi-5-epi-Valiolone. alpha-D-Sedoheptulopyranose 7-phosphate <=> 2-epi-5-epi-Valiolone + Orthophosphate (R10937, EC 4.2.3.152). Catalysed by 2-epi-5-epi-valiolone synthase: 101920037.
- Riboflavin <=> FMN. ATP + Riboflavin <=> ADP + FMN (R00549, EC 2.7.1.26). Catalysed by riboflavin kinase: RFK (101911938).
- FMN <=> FAD. ATP + FMN <=> Diphosphate + FAD (R00161, EC 2.7.7.2). Catalysed by FAD synthetase: FLAD1 (101919247).
- 4-Hydroxybenzoate + all-trans-Polyprenyl diphosphate <=> 4-Hydroxy-3-polyprenylbenzoate. all-trans-Polyprenyl diphosphate + 4-Hydroxybenzoate <=> 4-Hydroxy-3-polyprenylbenzoate + Diphosphate (R05000, EC 2.5.1.39). Catalysed by 4-hydroxybenzoate polyprenyltransferase: COQ2 (101910569).
- 2-Methoxy-6-all-trans-polyprenyl-1,4-benzoquinol <=> 5-Methoxy-2-methyl-3-(all-trans-polyprenyl)benzene-1,4-diol. S-Adenosyl-L-methionine + 2-Methoxy-6-all-trans-polyprenyl-1,4-benzoquinol <=> S-Adenosyl-L-homocysteine + 5-Methoxy-2-methyl-3-(all-trans-polyprenyl)benzene-1,4-diol (R09737, EC 2.1.1.201). Catalysed by 2-methoxy-6-polyprenyl-1,4-benzoquinol methylase: COQ5 (101912905).
- 5-Methoxy-2-methyl-3-(all-trans-polyprenyl)benzene-1,4-diol <=> 3-Demethylubiquinol. 5-Methoxy-2-methyl-3-(all-trans-polyprenyl)benzene-1,4-diol + Reduced acceptor + Oxygen <=> 3-Demethylubiquinol + Acceptor + H2O (R12067, EC 1.14.99.60). Catalysed by 3-demethoxyubiquinol 3-hydroxylase: COQ7 (101923723).
- D-Fructose 6-phosphate <=> D-Mannose 6-phosphate. D-Mannose 6-phosphate <=> D-Fructose 6-phosphate (R00772, EC 5.3.1.8). Catalysed by mannose-6-phosphate isomerase: MPI (101911406).
- D-Mannose 6-phosphate <=> D-Mannose 1-phosphate (R01818, EC 5.4.2.8). Catalysed by phosphomannomutase: PMM2 (101911830), PMM1 (101923583).
- D-Mannose 1-phosphate <=> GDP-mannose. GTP + D-Mannose 1-phosphate <=> Diphosphate + GDP-mannose (R00885, EC 2.7.7.13). Catalysed by mannose-1-phosphate guanylyltransferase: GMPPA (101914269), GMPPB (101918597).
- Glycine <=> 5-Aminolevulinate. Succinyl-CoA + Glycine <=> 5-Aminolevulinate + CoA + CO2 (R00830, EC 2.3.1.37). Catalysed by 5-aminolevulinate synthase: ALAS1 (101922412).
- L-Methionine <=> S-Adenosyl-L-methionine. Orthophosphate + Diphosphate + S-Adenosyl-L-methionine <=> ATP + L-Methionine + H2O (R00177, EC 2.5.1.6). Catalysed by S-adenosylmethionine synthetase: MAT1A (101919444), MAT2A (101920112), MAT2B (101922645), 101922820.
- L-Tryptophan <=> Tryptamine. L-Tryptophan <=> Tryptamine + CO2 (R00685, EC 4.1.1.105, 4.1.1.28). Catalysed by aromatic-L-amino-acid/L-tryptophan decarboxylase: DDC (101922826).
- Amylose <=> Starch (R02110, EC 2.4.1.18). Catalysed by 1,4-alpha-glucan branching enzyme: GBE1 (101924110).
- L-Aspartate <=> beta-Alanine. L-Aspartate <=> beta-Alanine + CO2 (R00489, EC 4.1.1.11, 4.1.1.15). Catalysed by glutamate decarboxylase: GAD2 (101914974), GAD1 (101923004); sulfinoalanine decarboxylase / aspartate 1-decarboxylase: GADL1 (101911445), CSAD (101918958).
- dTDP-glucose <=> dTDP-4-oxo-6-deoxy-D-glucose. dTDP-glucose <=> dTDP-4-oxo-6-deoxy-D-glucose + H2O (R06513, EC 4.2.1.46). Catalysed by dTDP-glucose 4,6-dehydratase: TGDS (101918857).
- Phenylpyruvate <=> L-Phenylalanine. L-Phenylalanine + 2-Oxoglutarate <=> Phenylpyruvate + L-Glutamate (R00694, EC 2.6.1.1, 2.6.1.5). Catalysed by tyrosine aminotransferase: TAT (101910928); aspartate aminotransferase, cytoplasmic: GOT1 (101916769); aspartate aminotransferase, mitochondrial: GOT2 (101921431).
- 24-Methylenecholesterol <=> 24-epi-Campesterol. 24-Methylenecholesterol + NADPH + H+ <=> 24-epi-Campesterol + NADP+ (R11096, EC 1.3.1.-). Catalysed by Delta24-sterol reductase: DHCR24.
- trans,trans-Farnesyl diphosphate <=> ditrans,polycis-Polyprenyl diphosphate. trans,trans-Farnesyl diphosphate + n Isopentenyl diphosphate <=> ditrans,polycis-Polyprenyl diphosphate + n Diphosphate (R05556, EC 2.5.1.87). Catalysed by ditrans,polycis-polyprenyl diphosphate synthase: DHDDS (101919832); dehydrodolichyl diphosphate syntase complex subunit NUS1: NUS1 (101924551).
- trans,trans-Farnesyl diphosphate <=> all-trans-Decaprenyl diphosphate. trans,trans-Farnesyl diphosphate + 7 Isopentenyl diphosphate <=> all-trans-Decaprenyl diphosphate + 7 Diphosphate (R09249, EC 2.5.1.91). Catalysed by decaprenyl-diphosphate synthase subunit 1: PDSS1 (101918383); decaprenyl-diphosphate synthase subunit 2: PDSS2 (101919329).
- trans,trans-Farnesyl diphosphate <=> S-Farnesyl protein. trans,trans-Farnesyl diphosphate + Protein-cysteine <=> S-Farnesyl protein + Diphosphate (R09844, EC 2.5.1.58). Catalysed by protein farnesyltransferase subunit beta: FNTB (101920206); protein farnesyltransferase/geranylgeranyltransferase type-1 subunit alpha: FNTA (101913248).
- S-Farnesyl protein <=> Protein C-terminal S-farnesyl-L-cysteine. S-Farnesyl protein + H2O <=> Protein C-terminal S-farnesyl-L-cysteine + Peptide (R09845, EC 3.4.24.84). Catalysed by STE24 endopeptidase: ZMPSTE24 (101923920).
- Protein C-terminal S-farnesyl-L-cysteine <=> Protein C-terminal S-farnesyl-L-cysteine methyl ester. S-Adenosyl-L-methionine + Protein C-terminal S-farnesyl-L-cysteine <=> S-Adenosyl-L-homocysteine + Protein C-terminal S-farnesyl-L-cysteine methyl ester (R04496, EC 2.1.1.100). Catalysed by protein-S-isoprenylcysteine O-methyltransferase: ICMT (101917928).
- Farnesylcysteine <=> 2-trans,6-trans-Farnesal. Farnesylcysteine + Oxygen + H2O <=> 2-trans,6-trans-Farnesal + L-Cysteine + Hydrogen peroxide (R09562, EC 1.8.3.5, 1.8.3.6). Catalysed by prenylcysteine oxidase / farnesylcysteine lyase: PCYOX1 (101917041), PCYOX1L (101924036).
- Lanosterol <=> 4,4-Dimethyl-5alpha-cholesta-8,14,24-trien-3beta-ol. Lanosterol + 6 Reduced ferredoxin + 6 H+ + 3 Oxygen <=> 4,4-Dimethyl-5alpha-cholesta-8,14,24-trien-3beta-ol + Formate + 6 Oxidized ferredoxin + 4 H2O (R12323, EC 1.14.15.36). Catalysed by sterol 14alpha-demethylase: 101920327.
- Zymosterol <=> 5alpha-Cholest-8-en-3beta-ol. Zymosterol + NADPH + H+ <=> 5alpha-Cholest-8-en-3beta-ol + NADP+ (R07498, EC 1.3.1.72). Catalysed by Delta24-sterol reductase: DHCR24.
- Acyl-carrier protein + Malonyl-CoA <=> Malonyl-[acyl-carrier protein]. Malonyl-CoA + Acyl-carrier protein <=> CoA + Malonyl-[acyl-carrier protein] (R01626, EC 2.3.1.39). Catalysed by [acyl-carrier-protein] S-malonyltransferase: MCAT (101921574).
- Acetyl-CoA + Oxaloacetate <=> Citrate. ATP + Citrate + CoA <=> ADP + Orthophosphate + Acetyl-CoA + Oxaloacetate (R00352, EC 2.3.3.8). Catalysed by ATP citrate (pro-S)-lyase: ACLY (101918381).
- Acetyl-CoA <=> Malonyl-CoA. ATP + Acetyl-CoA + HCO3- <=> ADP + Orthophosphate + Malonyl-CoA (R00742, EC 6.4.1.2). Catalysed by acetyl-CoA carboxylase / biotin carboxylase 2: ACACB (101913090); acetyl-CoA carboxylase / biotin carboxylase 1: ACACA (101913191).
- Acetaldehyde <=> Acetate. Acetaldehyde + NAD+ + H2O <=> Acetate + NADH + H+ (R00710, EC 1.2.1.3). Catalysed by aldehyde dehydrogenase (NAD+): ALDH2 (101923880); aldehyde dehydrogenase family 9 member A1: ALDH9A1 (101920083); aldehyde dehydrogenase family 7 member A1: ALDH7A1 (101917601).
- Acetate <=> Acetyl-CoA. ATP + Acetate + CoA <=> AMP + Diphosphate + Acetyl-CoA (R00235, EC 6.2.1.1). Catalysed by acetyl-CoA synthetase: 101919275, ACSS1 (101922169), ACSS2 (101924381).
- Propanoyl-CoA + Acetyl-CoA <=> 2-Methylacetoacetyl-CoA. Propanoyl-CoA + Acetyl-CoA <=> CoA + 2-Methylacetoacetyl-CoA (R00927, EC 2.3.1.16). Catalysed by acetyl-CoA acyltransferase 2: ACAA2; acetyl-CoA acyltransferase: HADHB; acetyl-CoA acyltransferase 1: ACAA1.
- cis-beta-D-Glucosyl-2-hydroxycinnamate <=> cis-2-Hydroxycinnamate. cis-beta-D-Glucosyl-2-hydroxycinnamate + H2O <=> cis-2-Hydroxycinnamate + D-Glucose (R04998, EC 3.2.1.21). Catalysed by beta-glucosidase: 101914859; beta-glucosidase: GBA3 (101914405).
- Acetaldehyde <=> Acetate. Acetaldehyde + NADP+ + H2O <=> Acetate + NADPH + H+ (R00711, EC 1.2.1.5). Catalysed by aldehyde dehydrogenase (NAD(P)+): ALDH3B1 (101919850), 101920028.
- Very-long-chain acyl-CoA + Malonyl-CoA <=> Very-long-chain 3-oxoacyl-CoA. Very-long-chain acyl-CoA + Malonyl-CoA <=> Very-long-chain 3-oxoacyl-CoA + CO2 + CoA (R10825, EC 2.3.1.199). Catalysed by elongation of very long chain fatty acids protein 6: ELOVL6 (101916709); elongation of very long chain fatty acids protein 2: ELOVL2 (101916881); elongation of very long chain fatty acids protein 5: ELOVL5 (101924954); elongation of very long chain fatty acids protein 1: ELOVL1 (101918168); elongation of very long chain fatty acids protein 4: ELOVL4 (101919974), 101921045; elongation of very long chain fatty acids protein 7: ELOVL7 (101920661).
- Malonyl-CoA <=> Dodecanoyl-[acyl-carrier protein]. Malonyl-CoA + Acetyl-CoA <=> Dodecanoyl-[acyl-carrier protein] (R11671). Catalysed by [acyl-carrier-protein] S-malonyltransferase: MCAT.
- 4-Hydroxybenzoate + all-trans-Nonaprenyl diphosphate <=> 3-Nonaprenyl-4-hydroxybenzoate. all-trans-Nonaprenyl diphosphate + 4-Hydroxybenzoate <=> Diphosphate + 3-Nonaprenyl-4-hydroxybenzoate (R07273, EC 2.5.1.39). Catalysed by 4-hydroxybenzoate polyprenyltransferase: COQ2.
- (9Z,12Z,15Z)-Octadecatrienoic acid <=> Stearidonic acid. (9Z,12Z,15Z)-Octadecatrienoic acid + Reduced acceptor + Oxygen <=> Stearidonic acid + Acceptor + 2 H2O (R07861, EC 1.14.19.-). Catalysed by acyl-CoA 6-desaturase (Delta-6 desaturase): FADS2 (101910606).
- L-Aspartate <=> Oxaloacetate. L-Aspartate + 2-Oxoglutarate <=> Oxaloacetate + L-Glutamate (R00355, EC 2.6.1.1). Catalysed by aspartate aminotransferase, cytoplasmic: GOT1; aspartate aminotransferase, mitochondrial: GOT2.
- Pyruvate <=> Phosphoenolpyruvate. ATP + Pyruvate <=> ADP + Phosphoenolpyruvate (R00200, EC 2.7.1.40). Catalysed by pyruvate kinase: PKM (101921955).
- Pyruvate <=> Acetyl-CoA. Pyruvate + CoA + NAD+ <=> Acetyl-CoA + CO2 + NADH + H+ (R00209, EC 1.2.1.104). Catalysed by pyruvate dehydrogenase E1 component subunit alpha: PDHA1 (101915371); pyruvate dehydrogenase E1 component subunit beta: PDHB (101922460); dihydrolipoyl dehydrogenase: DLD; pyruvate dehydrogenase E2 component (dihydrolipoyllysine-residue acetyltransferase): DLAT (101914870).
- Oxaloacetate <=> Phosphoenolpyruvate. GTP + Oxaloacetate <=> GDP + Phosphoenolpyruvate + CO2 (R00431, EC 4.1.1.32). Catalysed by phosphoenolpyruvate carboxykinase (GTP): PCK1 (101919274), 106112475.
- Oxaloacetate <=> Phosphoenolpyruvate. ITP + Oxaloacetate <=> IDP + Phosphoenolpyruvate + CO2 (R00726, EC 4.1.1.32). Catalysed by phosphoenolpyruvate carboxykinase (GTP): PCK1, 106112475.
- Sinapyl alcohol <=> Syringyl lignin (R03919, EC 1.11.1.7). Catalysed by peroxiredoxin 6: PRDX6 (101911996).
- 3,4-Dihydroxy-L-phenylalanine <=> Dopamine. 3,4-Dihydroxy-L-phenylalanine <=> Dopamine + CO2 (R02080, EC 4.1.1.28). Catalysed by aromatic-L-amino-acid/L-tryptophan decarboxylase: DDC.
- Dopamine <=> 3,4-Dihydroxyphenylacetaldehyde. Dopamine + H2O + Oxygen <=> 3,4-Dihydroxyphenylacetaldehyde + Ammonia + Hydrogen peroxide (R04300, EC 1.4.3.21, 1.4.3.4). Catalysed by monoamine oxidase: MAOB (101910636), MAOA (101922822); primary-amine oxidase: AOC3 (101915227), 101917818, 101918169.
- L-Tyrosine <=> 3-(4-Hydroxyphenyl)pyruvate. L-Tyrosine + H2O + Oxygen <=> 3-(4-Hydroxyphenyl)pyruvate + Ammonia + Hydrogen peroxide (R00729, EC 1.4.3.2). Catalysed by L-amino-acid oxidase: IL4I1 (106112282).
- L-Tyrosine <=> 3,4-Dihydroxy-L-phenylalanine. L-Tyrosine + Oxygen <=> 3,4-Dihydroxy-L-phenylalanine + H2O (R00731, EC 1.14.18.1). Catalysed by tyrosinase: TYR (101915664).
- L-Tyrosine <=> 3-(4-Hydroxyphenyl)pyruvate. L-Tyrosine + 2-Oxoglutarate <=> 3-(4-Hydroxyphenyl)pyruvate + L-Glutamate (R00734, EC 2.6.1.1, 2.6.1.5). Catalysed by tyrosine aminotransferase: TAT; aspartate aminotransferase, cytoplasmic: GOT1; aspartate aminotransferase, mitochondrial: GOT2.
- L-Tyrosine <=> Tyramine. L-Tyrosine <=> Tyramine + CO2 (R00736, EC 4.1.1.28). Catalysed by aromatic-L-amino-acid/L-tryptophan decarboxylase: DDC.
- Tyramine <=> Dopamine. Tyramine + Oxygen + NADH + H+ <=> Dopamine + NAD+ + H2O (R02383, EC 1.14.18.1). Catalysed by tyrosinase: TYR.
- L-Tyrosine <=> 3,4-Dihydroxy-L-phenylalanine. L-Tyrosine + Tetrahydrobiopterin + Oxygen <=> 3,4-Dihydroxy-L-phenylalanine + 4a-Hydroxytetrahydrobiopterin (R07212, EC 1.14.16.2). Catalysed by tyrosine 3-monooxygenase: 101912036, TH (101915572).
- Coniferyl alcohol <=> Guaiacyl lignin (R02596, EC 1.11.1.7). Catalysed by peroxiredoxin 6: PRDX6.
- 4-Coumaryl alcohol <=> p-Hydroxyphenyl lignin (R04007, EC 1.11.1.7). Catalysed by peroxiredoxin 6: PRDX6.
- Dimethylallyl diphosphate <=> tRNA containing 6-isopentenyladenosine. Dimethylallyl diphosphate + tRNA adenine <=> Diphosphate + tRNA containing 6-isopentenyladenosine (R01122, EC 2.5.1.75). Catalysed by tRNA dimethylallyltransferase: TRIT1 (101910691).
- Menaquinone <=> 2,3-Epoxymenaquinone. 2,3-Epoxymenaquinone + Dithiothreitol <=> Menaquinone + Oxidized dithiothreitol + H2O (R09992, EC 1.17.4.4). Catalysed by vitamin-K-epoxide reductase (warfarin-sensitive): VKORC1L1 (101920959).
- Phylloquinone <=> Vitamin K1 epoxide. Phylloquinone + Oxidized dithiothreitol + H2O <=> Vitamin K1 epoxide + Dithiothreitol (R03511, EC 1.17.4.4). Catalysed by vitamin-K-epoxide reductase (warfarin-sensitive): VKORC1L1.
- L-Histidine <=> Histamine. L-Histidine <=> Histamine + CO2 (R01167, EC 4.1.1.22). Catalysed by histidine decarboxylase: HDC (101923835).
- 2-Oxoglutarate <=> Succinyl-CoA. 2-Oxoglutarate + CoA + NAD+ <=> Succinyl-CoA + CO2 + NADH + H+ (R08549, EC 1.2.1.105). Catalysed by 2-oxoglutarate dehydrogenase E1 component: OGDHL (101920361), OGDH (101924442); dihydrolipoyl dehydrogenase: DLD; 2-oxoglutarate dehydrogenase E2 component (dihydrolipoamide succinyltransferase): DLST (101911950).
- L-Glutamate <=> L-Glutamyl 5-phosphate. ATP + L-Glutamate <=> ADP + L-Glutamyl 5-phosphate (R00239, EC 2.7.2.11). Catalysed by delta-1-pyrroline-5-carboxylate synthetase: ALDH18A1 (101922420).
- Uroporphyrinogen I <=> Coproporphyrinogen I. Uroporphyrinogen I <=> Coproporphyrinogen I + 4 CO2 (R04972, EC 4.1.1.37). Catalysed by uroporphyrinogen decarboxylase: UROD.
- Heme <=> Biliverdin. Heme + 3 [Reduced NADPH---hemoprotein reductase] + 3 Oxygen <=> Biliverdin + CO + Fe2+ + 3 [Oxidized NADPH---hemoprotein reductase] + 3 H2O (R00311, EC 1.14.14.18). Catalysed by heme oxygenase 1: HMOX1 (101915244); heme oxygenase 2: HMOX2 (101921302).
- Heme <=> Heme O. Heme + H2O + trans,trans-Farnesyl diphosphate <=> Heme O + Diphosphate (R07411, EC 2.5.1.141). Catalysed by heme o synthase: 101920943.
- Heme O <=> Heme A. Heme O + H2O + 2 Acceptor <=> Heme A + 2 Reduced acceptor (R07412, EC 1.17.99.9). Catalysed by heme a synthase: COX15 (101920250).
- 3-Phospho-D-glycerate <=> 3-Phospho-D-glyceroyl phosphate. ATP + 3-Phospho-D-glycerate <=> ADP + 3-Phospho-D-glyceroyl phosphate (R01512, EC 2.7.2.3). Catalysed by phosphoglycerate kinase: PGK1 (101919035).
- 3-Phospho-D-glycerate <=> 3-Phosphonooxypyruvate. 3-Phospho-D-glycerate + NAD+ <=> 3-Phosphonooxypyruvate + NADH + H+ (R01513, EC 1.1.1.95). Catalysed by D-3-phosphoglycerate dehydrogenase / 2-oxoglutarate reductase: PHGDH (101922791).
- L-Serine <=> Pyruvate. L-Serine <=> Pyruvate + Ammonia (R00220, EC 4.3.1.17, 4.3.1.19). Catalysed by threonine dehydratase: 101921879; L-serine/L-threonine ammonia-lyase: SDSL (101917728).
- L-Serine <=> O-Phospho-L-serine. O-Phospho-L-serine + H2O <=> L-Serine + Orthophosphate (R00582, EC 3.1.3.3). Catalysed by phosphoserine phosphatase: PSPH (101920722).
- O-Phospho-L-serine <=> 3-Phosphonooxypyruvate. O-Phospho-L-serine + 2-Oxoglutarate <=> 3-Phosphonooxypyruvate + L-Glutamate (R04173, EC 2.6.1.52). Catalysed by phosphoserine aminotransferase: PSAT1 (101917940).
- L-Serine <=> L-Cysteine. L-Serine + Hydrogen sulfide <=> L-Cysteine + H2O (R00891, EC 4.2.1.22). Catalysed by cystathionine beta-synthase: 101917543.
- L-Serine <=> L-Cystathionine. L-Serine + L-Homocysteine <=> L-Cystathionine + H2O (R01290, EC 4.2.1.22). Catalysed by cystathionine beta-synthase: 101917543.
- L-Cystathionine <=> L-Cysteine. L-Cystathionine + H2O <=> L-Cysteine + Ammonia + 2-Oxobutanoate (R01001, EC 4.4.1.1). Catalysed by cystathionine gamma-lyase: CTH (101920503).
- L-Cystathionine <=> L-Homocysteine. L-Cystathionine + H2O <=> L-Homocysteine + Ammonia + Pyruvate (R01286, EC 4.4.1.13). Catalysed by kynurenine---oxoglutarate transaminase / cysteine-S-conjugate beta-lyase / glutamine---phenylpyruvate transaminase: KYAT3 (101923826), KYAT1 (101924602).
- L-Homocysteine <=> L-Methionine. 5-Methyltetrahydrofolate + L-Homocysteine <=> Tetrahydrofolate + L-Methionine (R00946, EC 2.1.1.13). Catalysed by 5-methyltetrahydrofolate--homocysteine methyltransferase: MTR (101913612).
- 2-Oxo-5-methylthiopentanoic acid <=> Homomethionine. 2-Oxo-5-methylthiopentanoic acid + L-Amino acid <=> Homomethionine + 2-Oxo acid (R08622, EC 2.6.1.-). Catalysed by branched-chain amino acid aminotransferase: BCAT1.
- L-Homocysteine <=> L-Methionine. Betaine + L-Homocysteine <=> N,N-Dimethylglycine + L-Methionine (R02821, EC 2.1.1.5). Catalysed by betaine-homocysteine S-methyltransferase: BHMT (101910450).
- D-Glycerate <=> 2-Phospho-D-glycerate. D-Glycerate + ATP <=> 2-Phospho-D-glycerate + ADP (R08572, EC 2.7.1.165). Catalysed by glycerate 2-kinase: GLYCTK (101918555).
- 2-Phospho-D-glycerate <=> Phosphoenolpyruvate. 2-Phospho-D-glycerate <=> Phosphoenolpyruvate + H2O (R00658, EC 4.2.1.11). Catalysed by enolase 1/2/3: ENO2 (101914102), 101919285, ENO1 (101919722); enolase 4: ENO4 (101917409).
- 2-Phospho-D-glycerate <=> 3-Phospho-D-glycerate (R01518, EC 5.4.2.11). Catalysed by 2,3-bisphosphoglycerate-dependent phosphoglycerate mutase: PGAM1 (101919039); bisphosphoglycerate/phosphoglycerate mutase: BPGM (101915204).
- Ammonia <=> L-Glutamine. L-Glutamine + H2O <=> L-Glutamate + Ammonia (R00256, EC 3.5.1.2, 6.3.5.5). Catalysed by glutaminase: GLS (101922037); carbamoyl-phosphate synthase / aspartate carbamoyltransferase / dihydroorotase: CAD.
- L-Proline <=> (S)-1-Pyrroline-5-carboxylate. L-Proline + NAD+ <=> (S)-1-Pyrroline-5-carboxylate + NADH + H+ (R01248, EC 1.5.1.2). Catalysed by pyrroline-5-carboxylate reductase: PYCR1 (101915359), PYCR3 (101918625).
- L-Proline <=> (S)-1-Pyrroline-5-carboxylate. L-Proline + NADP+ <=> (S)-1-Pyrroline-5-carboxylate + NADPH + H+ (R01251, EC 1.5.1.2). Catalysed by pyrroline-5-carboxylate reductase: PYCR1, PYCR3.
- L-Proline <=> (S)-1-Pyrroline-5-carboxylate. L-Proline + Quinone <=> (S)-1-Pyrroline-5-carboxylate + Hydroquinone (R01253, EC 1.5.5.2). Catalysed by proline dehydrogenase: PRODH (101912038).
- ATP + Glycerol <=> ADP + sn-Glycerol 3-phosphate (R00847, EC 2.7.1.30). Catalysed by glycerol kinase: GK (101922294).
- ATP + Glycerone <=> ADP + Glycerone phosphate (R01011, EC 2.7.1.29). Catalysed by triose/dihydroxyacetone kinase / FAD-AMP lyase (cyclizing): TKFC (101916728).
- ADP <=> ATP. ATP + H2O <=> ADP + Orthophosphate (R00086, EC 3.6.1.15, 3.6.1.5, 3.6.1.-). Catalysed by adenosinetriphosphatase: ENTPD2 (101912487); apyrase: ENTPD3 (101912881), ENTPD1 (101915751), ENTPD8 (101918081), 101918258, ENTPD8 (101918437); nucleoside-triphosphatase: NTPCR (101915161).
- ATP + 1-Acylglycerol <=> ADP + 1-Acyl-sn-glycerol 3-phosphate (R02757, EC 2.7.1.94). Catalysed by acylglycerol kinase: AGK (101923139).
- Links 1-Acylglycerol and Glycerol. 1-Acylglycerol + H2O <=> Glycerol + Fatty acid (R01351, EC 3.1.1.23). Catalysed by acylglycerol lipase: MGLL (101916159).
- Links Glycerol and D-Glyceraldehyde. Glycerol + NAD+ <=> D-Glyceraldehyde + NADH + H+ (R01036, EC 1.1.1.21). Catalysed by aldehyde reductase: 101917917, 101918099, 101918278.
- Links D-Glyceraldehyde and D-Glycerate. D-Glyceraldehyde + NAD+ + H2O <=> D-Glycerate + NADH + H+ (R01752, EC 1.2.1.3). Catalysed by aldehyde dehydrogenase (NAD+): ALDH2; aldehyde dehydrogenase family 9 member A1: ALDH9A1; aldehyde dehydrogenase family 7 member A1: ALDH7A1.
- Links Glycerol and Triacylglycerol. Glycerol + Fatty acid <=> Triacylglycerol (R01350, EC 3.1.1.34). Catalysed by lipoprotein lipase: LPL (101913413).
- Links Triacylglycerol and 1,2-Diacyl-sn-glycerol. Triacylglycerol + H2O <=> 1,2-Diacyl-sn-glycerol + Fatty acid (R02250, EC 3.1.1.3). Catalysed by bile salt-stimulated lipase: CEL (101923857); pancreatic triacylglycerol lipase: PNLIP (101916875); pancreatic lipase-related protein 3: 101917748, 101917926; patatin-like phospholipase domain-containing protein 2: 101917296, PNPLA2 (101922710); hepatic triacylglycerol lipase: LIPC (101913193); endothelial lipase: LIPG (101920841).
- 1,2-Diacyl-sn-glycerol <=> Phosphatidate. Phosphatidate + H2O <=> 1,2-Diacyl-sn-glycerol + Orthophosphate (R02239, EC 3.1.3.4). Catalysed by phospholipid phosphatase: PLPP1 (101914539), PLPP3 (101919468), PLPP2 (101924183); phosphatidate phosphatase LPIN: LPIN3 (101912801), LPIN1 (101917587), LPIN2 (101922538); diacylglycerol diphosphate phosphatase / phosphatidate phosphatase: PLPP5 (101913420), PLPP4 (101921018).
